One subsystem of SRR9219937.asm1 (Gibbons-Lab/2021_microbiome_course_data), a genome-scale metabolic model of an organism or community that the file does not name: 58 reactions and 53 genes.
The model file names no subsystems; reactions are grouped by the subsystem or pathway that their identifiers have in BiGG, VMH, KEGG or MetaCyc, so a group may be only a fragment of its pathway.

1. Acetylornithine deacetylase, EC 3.5.1.14, 3.5.1.16
   N2-Acetyl-L-ornithine + H2O -> Acetate + Ornithine  (cytosol)
   Genes: k141_191_9 or k141_1_107
   Rhea 15941, 15942; KEGG R00669; MetaNetX MNXR95377

2. Ornithine carbamoyltransferase, EC 2.1.3.3
   Carbamoyl phosphate + Ornithine <-> L-Citrulline + H+ + Phosphate  (cytosol)
   Genes: k141_106_133
   Rhea 19513, 19514; KEGG R01398; MetaNetX MNXR102137

3. Argininosuccinate synthase, EC 6.3.4.5
   L-Aspartate + ATP + L-Citrulline -> AMP + N(omega)-(L-Arginino)succinate + H+ + Diphosphate  (cytosol)
   Genes: k141_141_101 or k141_1_110
   Rhea 10932, 10933; KEGG R01954; MetaNetX MNXR138060

4. Argininosuccinate lyase, EC 4.3.2.1
   N(omega)-(L-Arginino)succinate <-> L-Arginine + Fumarate  (cytosol)
   Genes: k141_141_101 or k141_1_110
   Rhea 24020, 24021; KEGG R01086; MetaNetX MNXR138059

5. Arginine decarboxylase, EC 4.1.1.19
   L-Arginine + H+ -> Agmatine + CO2  (cytosol)
   Genes: k141_194_90 or k141_216_4
   Rhea 17641, 17642; KEGG R00566; MetaNetX MNXR95940

6. Agmatinase, EC 3.5.3.11
   Agmatine + H2O -> Putrescine + Urea  (cytosol)
   Genes: k141_194_88
   Rhea 13929, 13930; KEGG R01157; MetaNetX MNXR95554

7. Putrescine Transaminase, EC 2.6.1.29, 2.6.1.82
   2-Oxoglutarate + Putrescine -> 4-Aminobutanal + L-Glutamate  (cytosol)
   Genes: k141_141_5 or k141_230_93
   Rhea 23816, 23817; KEGG R01155; MetaNetX MNXR103337

8. Aminobutyraldehyde dehydrogenase, EC 1.2.1.-, 1.2.1.19, 1.2.1.3
   4-Aminobutanal + H2O + NAD+ -> 4-Aminobutanoate + 2 H+ + NADH  (cytosol)
   Genes: k141_14_30 or k141_191_47 or k141_207_16 or k141_220_37 or k141_59_175
   Rhea 19105, 19106; KEGG R02549; MetaNetX MNXR95191

9. 4-aminobutyrate transaminase, EC 2.6.1.19
   4-Aminobutanoate + 2-Oxoglutarate -> L-Glutamate + Succinic semialdehyde  (cytosol)
   Genes: k141_180_49 or k141_191_45 or k141_230_93
   Rhea 23352, 23353; KEGG R01648; MetaNetX MNXR95186

10. N-acetylglutamate synthase, EC 2.3.1.1
   Acetyl-CoA + L-Glutamate -> N-Acetyl-L-glutamate + CoA + H+  (cytosol)
   Genes: k141_217_37
   Rhea 24292, 24293; KEGG R00259; MetaNetX MNXR95259

11. Acetylglutamate kinase, EC 2.7.2.8
   N-Acetyl-L-glutamate + ATP -> N-Acetyl-L-glutamyl 5-phosphate + ADP  (cytosol)
   Genes: k141_1_109
   Rhea 14629, 14630; KEGG R02649; MetaNetX MNXR95256

12. N-acetyl-g-glutamyl-phosphate reductase, EC 1.2.1.38
   N-Acetyl-L-glutamate 5-semialdehyde + NADP+ + Phosphate <-> N-Acetyl-L-glutamyl 5-phosphate + H+ + NADPH  (cytosol)
   Genes: k141_1_108
   Rhea 21588, 21589; KEGG R03443; MetaNetX MNXR95530

13. Acetylornithine transaminase, EC 2.6.1.11
   N2-Acetyl-L-ornithine + 2-Oxoglutarate <-> N-Acetyl-L-glutamate 5-semialdehyde + L-Glutamate  (cytosol)
   Genes: k141_141_5 or k141_180_49 or k141_191_45 or k141_230_93 or k141_53_68
   Rhea 18049, 18050; KEGG R02283; MetaNetX MNXR95388

14. N-acetylornithine deacetylase
   N-Acetyl-L-glutamate 5-semialdehyde + H2O -> Acetate + L-Glutamate 5-semialdehyde  (cytosol)
   Genes: k141_1_107
   Rhea 30503, 30504; MetaNetX MNXR101860

15. L-glutamate 5-semialdehyde dehydratase (spontaneous)
   L-Glutamate 5-semialdehyde -> 1-Pyrroline-5-carboxylate + H2O + H+  (cytosol)
   Genes: none (spontaneous)
   Rhea 28234, 28235; KEGG R03314; MetaNetX MNXR99897

16. 1-pyrroline-5-carboxylate dehydrogenase, EC 1.2.1.88, 1.5.1.12
   1-Pyrroline-5-carboxylate + 2 H2O + NAD+ -> L-Glutamate + H+ + NADH  (cytosol)
   Genes: k141_15_22
   Rhea 16417, 16418; KEGG R00707; MetaNetX MNXR102301

17. Glutamate 5-kinase, EC 2.7.2.11
   ATP + L-Glutamate -> ADP + L-Glutamate 5-phosphate  (cytosol)
   Genes: k141_213_15 or k141_213_16
   Rhea 14877, 14878; KEGG R00239; MetaNetX MNXR100277

18. Glutamate-5-semialdehyde dehydrogenase, EC 1.2.1.41
   L-Glutamate 5-phosphate + H+ + NADPH -> L-Glutamate 5-semialdehyde + NADP+ + Phosphate  (cytosol)
   Genes: k141_213_15
   Rhea 19541, 19542; KEGG R03313; MetaNetX MNXR99896

19. Ornithine transaminase, EC 2.6.1.13
   2-Oxoglutarate + Ornithine <-> L-Glutamate 5-semialdehyde + L-Glutamate  (cytosol)
   Genes: k141_141_5 or k141_180_49 or k141_53_68
   Rhea 25160, 25161; KEGG R00667; MetaNetX MNXR102220

20. 2-keto-4-methylthiobutyrate transamination, EC 2.6.1.5, 2.6.1.57
   2-keto-4-methylthiobutyrate + L-Glutamate -> 2-Oxoglutarate + L-Methionine  (cytosol)
   Genes: k141_216_70
   Rhea 25796, 25797; KEGG R07396; MetaNetX MNXR95923

21. L erythro 4 Hydroxyglutamate2 oxoglutarate aminotransferase, EC 2.6.1.23
   2-Oxoglutarate + L erythro 4 Hydroxyglutamate -> 4 Hydroxy 2 oxoglutarate + L-Glutamate  (cytosol)
   Genes: k141_102_45 or k141_176_86 or k141_18_20 or k141_216_70 or k141_220_32 or k141_38_111
   MetaNetX MNXR97908

22. Succinylornithine transaminase, EC 2.6.1.81
   2-Oxoglutarate + N2-Succinyl-L-ornithine -> L-Glutamate + N2-Succinyl-L-glutamate 5-semialdehyde  (cytosol)
   Genes: k141_180_49 or k141_53_68
   Rhea 16953, 16954; KEGG R04217; MetaNetX MNXR104477

23. Succinylglutamic semialdehyde dehydrogenase, EC 1.2.1.71
   H2O + NAD+ + N2-Succinyl-L-glutamate 5-semialdehyde -> 2 H+ + NADH + N2-Succinyl-L-glutamate  (cytosol)
   Genes: k141_180_51
   Rhea 10812, 10813; KEGG R05049; MetaNetX MNXR104368

24. Succinylglutamate desuccinylase, EC 3.5.1.96
   H2O + N2-Succinyl-L-glutamate -> L-Glutamate + Succinate  (cytosol)
   Genes: k141_180_53
   Rhea 15169, 15170; KEGG R00411; MetaNetX MNXR104362

25. Glutamate 5 semialdehyde dehydrogenase, EC 1.2.1.41
   L-Glutamate 5-phosphate + H+ + NADH -> L-Glutamate 5-semialdehyde + NAD+ + Phosphate  (cytosol)
   Genes: k141_213_15
   MetaNetX MNXR99898

26. Pyrroline-5-carboxylate reductase, EC 1.5.1.2
   1-Pyrroline-5-carboxylate + 2 H+ + NADPH -> NADP+ + L-Proline  (cytosol)
   Genes: k141_59_109
   Rhea 14109, 14110; KEGG R01251; MetaNetX MNXR102302

27. Proline dehydrogenase, EC 1.5.-.-, 1.5.99.8
   FAD + L-Proline -> 1-Pyrroline-5-carboxylate + FADH2 + H+  (cytosol)
   Genes: k141_15_22
   Rhea 26124, 26125; KEGG R10507; MetaNetX MNXR103187

28. Pyrroline-5-carboxylate reductase(nadh), EC 1.5.1.2, 1.5.99.8
   1-Pyrroline-5-carboxylate + 2 H+ + NADH -> NAD+ + L-Proline  (cytosol)
   Genes: k141_59_109
   Rhea 14105, 14106; KEGG R01248; MetaNetX MNXR102303

29. Proline dehydrogenase (q8)
   L-Proline + Ubiquinone-8 -> 1-Pyrroline-5-carboxylate + H+ + Ubiquinol-8  (cytosol)
   Genes: k141_15_22

30. PROR
   L-Proline <-> D-Proline + H+  (cytosol)

31. Succinate-semialdehyde dehydrogenase (NAD), EC 1.2.1.16, 1.2.1.24
   H2O + NAD+ + Succinic semialdehyde -> 2 H+ + NADH + Succinate  (cytosol)
   Genes: k141_141_53 or k141_230_94 or k141_23_59 or k141_94_52
   Rhea 13217, 13218; KEGG R00713; MetaNetX MNXR104540

32. Succinate-semialdehyde dehydrogenase (NADP), EC 1.2.1.16, 1.2.1.79
   H2O + NADP+ + Succinic semialdehyde -> 2 H+ + NADPH + Succinate  (cytosol)
   Genes: k141_15_22 or k141_230_94 or k141_23_59 or k141_94_52
   Rhea 13213, 13214; KEGG R00714; MetaNetX MNXR104541

33. Spermidine synthase, EC 2.5.1.16
   S-Adenosylmethioninamine + Putrescine -> 5-Methylthioadenosine + H+ + Spermidine  (cytosol)
   Genes: k141_196_184
   Rhea 12721, 12722; KEGG R01920; MetaNetX MNXR95860

34. Methylthioadenosine nucleosidase, EC 3.2.2.16, 3.2.2.9
   5-Methylthioadenosine + H2O -> 5-Methylthio-D-ribose + Adenine  (cytosol)
   Genes: k141_196_222
   Rhea 13617, 13618; KEGG R01401; MetaNetX MNXR101744

35. 5-methylthioribose kinase, EC 2.7.1.100
   5-Methylthio-D-ribose + ATP -> 5-Methylthio-5-deoxy-D-ribose 1-phosphate + ADP + H+  (cytosol)
   Rhea 22312, 22313; KEGG R04143; MetaNetX MNXR101760

36. 5-methylthioribose-1-phosphate isomerase, EC 5.3.1.23
   5-Methylthio-5-deoxy-D-ribose 1-phosphate <-> 5-Methylthio-5-deoxy-D-ribulose 1-phosphate  (cytosol)
   Rhea 19989, 19990; KEGG R04420; MetaNetX MNXR101759

37. 5-Methylthio-5-deoxy-D-ribulose 1-phosphate dehydratase, EC 4.2.1.109
   5-Methylthio-5-deoxy-D-ribulose 1-phosphate -> 2,3-diketo-5-methylthio-1-phosphopentane + H2O  (cytosol)
   Rhea 15549, 15550; KEGG R07392; MetaNetX MNXR125830

38. Glutathionylspermidine synthetase, EC 6.3.1.8, 6.3.1.9
   ATP + Reduced glutathione + Spermidine -> ADP + Glutathionylspermidine + H+ + Phosphate  (cytosol)
   Genes: k141_156_52
   Rhea 21272, 21273; KEGG R01917; MetaNetX MNXR100438

39. Glutathionylspermidine amidase, EC 3.5.1.-, 3.5.1.78
   Glutathionylspermidine + H2O -> Reduced glutathione + Spermidine  (cytosol)
   Genes: k141_156_52
   Rhea 17173, 17174; KEGG R01918; MetaNetX MNXR100437

40. Arginine racemase
   L-Arginine <-> D-Arginine  (cytosol)
   Genes: k141_216_71

41. Arginine succinyltransferase, EC 2.3.1.109
   L-Arginine + Succinyl-CoA -> CoA + H+ + N2-Succinyl-L-arginine  (cytosol)
   Genes: k141_180_50
   Rhea 15185, 15186; KEGG R00832; MetaNetX MNXR96115

42. Succinylarginine dihydrolase, EC 3.5.3.23
   2 H2O + 2 H+ + N2-Succinyl-L-arginine -> CO2 + 2 Ammonium + N2-Succinyl-L-ornithine  (cytosol)
   Genes: k141_180_52
   Rhea 19533, 19534; KEGG R04189; MetaNetX MNXR104239

43. Ornithine carbamoyltransferase  catabolic
   L-Citrulline + H+ + Phosphate -> Carbamoyl phosphate + Ornithine  (cytosol)
   Genes: k141_106_133

44. Ornithine Decarboxylase, EC 4.1.1.17
   H+ + Ornithine -> CO2 + Putrescine  (cytosol)
   Genes: k141_122_10 or k141_18_102
   Rhea 22964, 22965; KEGG R00670; MetaNetX MNXR102209

45. Adenosylmethionine decarboxylase, EC 4.1.1.50
   S-Adenosyl-L-methionine + H+ -> S-Adenosylmethioninamine + CO2  (cytosol)
   Genes: k141_196_183
   Rhea 15981, 15982; KEGG R00178; MetaNetX MNXR95455

46. Aminopeptidase (pro-gly)
   H2O + L-Prolinylglycine -> Glycine + L-Proline  (cytosol)
   Genes: k141_106_139 or k141_206_27 or k141_213_21 or k141_38_115
   Rhea 28799, 28800; MetaNetX MNXR95829

47. Arginine decarboxylase, EC 4.1.1.19
   L-Arginine + H+ -> Agmatine + CO2  (periplasm)
   Genes: k141_194_90
   Rhea 17641, 17642; KEGG R00566; MetaNetX MNXR95940

48. Carbamoyl-phosphate synthase (glutamine-hydrolysing), EC 6.3.5.5
   2 ATP + L-Glutamine + H2O + Bicarbonate -> 2 ADP + Carbamoyl phosphate + L-Glutamate + 2 H+ + Phosphate  (cytosol)
   Genes: k141_106_127 or k141_196_98 or k141_196_99 or (k141_196_98 and k141_196_99)
   Rhea 18633, 18634; KEGG R00575; MetaNetX MNXR96485

49. Oxoarginine decarboxylase, EC 4.1.1.75
   2-Oxoarginine + H+ -> CO2 + 4-Guanidinobutanal  (cytosol)
   Rhea 11340, 11341; KEGG R03178; MetaNetX MNXR102132

50. 4 Guanidinobutanoate, EC 1.2.1.54
   4-Guanidinobutanal + H2O + NAD+ -> 4 Guanidinobutanoate + 2 H+ + NADH  (cytosol)
   Genes: k141_191_47
   Rhea 14381, 14382; KEGG R03177; MetaNetX MNXR100083

51. 4-Guanidinobutanoate amidinohydrolase, EC 3.5.3.7
   4 Guanidinobutanoate + H2O -> 4-Aminobutanoate + Urea  (cytosol)
   Genes: k141_194_88
   Rhea 19501, 19502; KEGG R01990; MetaNetX MNXR100467

52. L hydroxyproline reductase  NAD, EC 1.5.1.12, 1.5.1.2
   L 1 Pyrroline 3 hydroxy 5 carboxylate + 2 H+ + NADH -> Trans 4 Hydroxy L proline + NAD+  (cytosol)
   Genes: k141_59_109
   KEGG R03291; MetaNetX MNXR100698

53. L hydroxyproline reductase  NADP, EC 1.5.1.12, 1.5.1.2
   L 1 Pyrroline 3 hydroxy 5 carboxylate + 2 H+ + NADPH <-> Trans 4 Hydroxy L proline + NADP+  (cytosol)
   Genes: k141_59_109
   KEGG R03293; MetaNetX MNXR100699

54. Trans-4-Hydroxy-L-proline:NAD+ 5-oxidoreductase Arginine and proline metabolism EC:1.5.1.2, EC 1.5.1.12
   Trans 4 Hydroxy L proline + NAD+ <-> L 1 Pyrroline 3 hydroxy 5 carboxylate + 2 H+ + NADH  (cytosol)
   Genes: k141_15_22
   KEGG R03291; MetaNetX MNXR100698

55. L-1-pyrroline-3-hydroxy-5-carboxylate dehydrogenase, EC 1.2.1.88, 1.5.1.12
   L 1 Pyrroline 3 hydroxy 5 carboxylate + 2 H2O + NAD+ -> L erythro 4 Hydroxyglutamate + H+ + NADH  (cytosol)
   Genes: k141_15_22
   Rhea 31155, 31156; KEGG R04444; MetaNetX MNXR102616

56. PY5CCR
   L 1 Pyrroline 3 hydroxy 5 carboxylate + NADH + 2 H+ -> Trans 4 Hydroxy L proline + NAD+  (cytosol)
   Genes: k141_59_109

57. PY5CCR2
   L 1 Pyrroline 3 hydroxy 5 carboxylate + NADPH + 2 H+ -> Trans 4 Hydroxy L proline + NADP+  (cytosol)
   Genes: k141_59_109

58. PY5CDHE
   L 1 Pyrroline 3 hydroxy 5 carboxylate + 2 H2O + NADP+ -> L erythro 4 Hydroxyglutamate + H+ + NADPH  (cytosol)
   Genes: k141_15_22

Subsystem: Arginine and proline metabolism